A KEGG organism pathway
Organism: Sphingopyxis sp. J-6 (Prokaryotes > Bacteria > Alphaproteobacteria > Sphingopyxis)
Projected from a reference pathway through KEGG orthologs, so not all of it need apply to this organism.

Reaction sequence 1 (genes listed for only part of it)
Step 1: Catechol => 2-Hydroxymuconate semialdehyde. Reaction R00816. No gene is listed for this step.
Step 2: 2-Hydroxymuconate semialdehyde => 2-Hydroxymuconate. 2-Hydroxymuconate semialdehyde + NAD+ + H2O <=> 2-Hydroxymuconate + NADH + H+ (R02762, EC 1.2.1.85). Catalysed by aminomuconate-semialdehyde/2-hydroxymuconate-6-semialdehyde dehydrogenase: V6U71_00755.
Step 3: 2-Hydroxymuconate <=> gamma-Oxalocrotonate (R03966, EC 5.3.2.6). Catalysed by 4-oxalocrotonate tautomerase: V6U71_21760.
Step 4: gamma-Oxalocrotonate => 2-Hydroxy-2,4-pentadienoate. gamma-Oxalocrotonate <=> 2-Hydroxy-2,4-pentadienoate + CO2 (R02602, EC 4.1.1.77). Catalysed by 2-oxo-3-hexenedioate decarboxylase: V6U71_00760.
Step 5: 2-Hydroxy-2,4-pentadienoate => 4-Hydroxy-2-oxopentanoate. 2-Hydroxy-2,4-pentadienoate + H2O <=> 4-Hydroxy-2-oxopentanoate (R02601, EC 4.2.1.80). Catalysed by 2-keto-4-pentenoate hydratase: V6U71_00775, V6U71_19270.
Step 6: 4-Hydroxy-2-oxopentanoate => Pyruvate + Acetaldehyde. Acetaldehyde + Pyruvate <=> 4-Hydroxy-2-oxopentanoate (R00750, EC 4.1.3.39). Catalysed by 4-hydroxy 2-oxovalerate aldolase: dmpG (V6U71_00785).
Step 7: Acetaldehyde => Acetyl-CoA. Acetaldehyde + CoA + NAD+ <=> Acetyl-CoA + NADH + H+ (R00228, EC 1.2.1.10). Catalysed by acetaldehyde dehydrogenase: V6U71_00780.
Step 8: New starting compound: 4-Methylcatechol => 2-Hydroxy-5-methyl-cis,cis-muconic semialdehyde. Reaction R05295. No gene is listed for this step.
Step 9: 2-Hydroxy-5-methyl-cis,cis-muconic semialdehyde => 2-Hydroxy-5-methyl-cis,cis-muconate. 2-Hydroxy-5-methyl-cis,cis-muconic semialdehyde + NAD+ + H2O <=> 2-Hydroxy-5-methyl-cis,cis-muconate + NADH + H+ (R05353, EC 1.2.1.85). Catalysed by aminomuconate-semialdehyde/2-hydroxymuconate-6-semialdehyde dehydrogenase: V6U71_00755.
Step 10: 2-Hydroxy-5-methyl-cis,cis-muconate <=> 2-Oxo-5-methyl-cis-muconate (R05389, EC 5.3.2.6). Catalysed by 4-oxalocrotonate tautomerase: V6U71_21760.
Step 11: 2-Oxo-5-methyl-cis-muconate => 2-Hydroxy-cis-hex-2,4-dienoate. 2-Oxo-5-methyl-cis-muconate <=> 2-Hydroxy-cis-hex-2,4-dienoate + CO2 (R05374, EC 4.1.1.77). Catalysed by 2-oxo-3-hexenedioate decarboxylase: V6U71_00760.
Step 12: 2-Hydroxy-cis-hex-2,4-dienoate => 4-Hydroxy-2-oxohexanoic acid. Reaction R05864. No gene is listed for this step.
Step 13: 4-Hydroxy-2-oxohexanoic acid => Pyruvate + Propanal. Reaction R05298. No gene is listed for this step.
Step 14: Propanal => Propanoyl-CoA. Reaction R09097. No gene is listed for this step.

Reaction sequence 2 (genes listed for only part of it)
Step 1: trans-Cinnamate => cis-3-(3-Carboxyethenyl)-3,5-cyclohexadiene-1,2-diol. trans-Cinnamate + Oxygen + NADH + H+ <=> cis-3-(3-Carboxyethenyl)-3,5-cyclohexadiene-1,2-diol + NAD+ (R06783, EC 1.14.12.19). Catalysed by 3-phenylpropionate/trans-cinnamate dioxygenase ferredoxin reductase component: V6U71_14640; 3-phenylpropionate/trans-cinnamate dioxygenase subunit alpha: V6U71_03665.
Step 2: cis-3-(3-Carboxyethenyl)-3,5-cyclohexadiene-1,2-diol => trans-2,3-Dihydroxycinnamate. Reaction R06785. No gene is listed for this step.
Step 3: From the substrate of step 1: trans-Cinnamate => trans-3-Hydroxycinnamate. Reaction R06781. No gene is listed for this step.
Step 4: trans-3-Hydroxycinnamate => trans-2,3-Dihydroxycinnamate. Reaction R06787. No gene is listed for this step.
Step 5: trans-2,3-Dihydroxycinnamate => 2-Hydroxy-6-ketononatrienedioate. trans-2,3-Dihydroxycinnamate + Oxygen <=> 2-Hydroxy-6-ketononatrienedioate (R06788, EC 1.13.11.16). Catalysed by 2,3-dihydroxyphenylpropionate 1,2-dioxygenase: V6U71_03685.
Step 6: 2-Hydroxy-6-ketononatrienedioate => 2-Hydroxy-2,4-pentadienoate. Reaction R06789. No gene is listed for this step.
Step 7: 2-Hydroxy-2,4-pentadienoate => 4-Hydroxy-2-oxopentanoate. Reaction R02601 (V6U71_00775, V6U71_19270), as in step 5 of reaction sequence 1.
Step 8: 4-Hydroxy-2-oxopentanoate => Acetaldehyde. Reaction R00750 (dmpG), as in step 6 of reaction sequence 1.
Step 9: Acetaldehyde => Acetyl-CoA. Reaction R00228 (V6U71_00780), as in step 7 of reaction sequence 1.

Further reactions
* 4-Methylbenzyl alcohol => p-Tolualdehyde. 4-Methylbenzyl alcohol + NAD+ <=> p-Tolualdehyde + NADH + H+ (R05282, EC 1.1.1.90). Catalysed by aryl-alcohol dehydrogenase: V6U71_03925, V6U71_11625.
* 2-Methylbenzyl alcohol => 2-Methylbenzaldehyde. 2-Methylbenzyl alcohol + NAD+ <=> 2-Methylbenzaldehyde + NADH + H+ (R05348, EC 1.1.1.90). Catalysed by aryl-alcohol dehydrogenase: V6U71_03925, V6U71_11625.
* 3-Methylbenzyl alcohol => 3-Methylbenzaldehyde. 3-Methylbenzyl alcohol + NAD+ <=> 3-Methylbenzaldehyde + NADH + H+ (R05347, EC 1.1.1.90). Catalysed by aryl-alcohol dehydrogenase: V6U71_03925, V6U71_11625.
* Biphenyl => cis-2,3-Dihydro-2,3-dihydroxybiphenyl. Biphenyl + Oxygen + NADH + H+ <=> cis-2,3-Dihydro-2,3-dihydroxybiphenyl + NAD+ (R05263, EC 1.14.12.18). Catalysed by biphenyl 2,3-dioxygenase subunit beta: V6U71_03670.
* Biphenyl => cis-2,3-Dihydro-2,3-dihydroxybiphenyl. Biphenyl + Oxygen + NADPH + H+ <=> cis-2,3-Dihydro-2,3-dihydroxybiphenyl + NADP+ (R05264, EC 1.14.12.18). Catalysed by biphenyl 2,3-dioxygenase subunit beta: V6U71_03670.
* cis-2,3-Dihydro-2,3-dihydroxybiphenyl => Biphenyl-2,3-diol. cis-2,3-Dihydro-2,3-dihydroxybiphenyl + NAD+ <=> Biphenyl-2,3-diol + NADH + H+ (R05239, EC 1.3.1.56). Catalysed by cis-2,3-dihydrobiphenyl-2,3-diol dehydrogenase: hcaB (V6U71_03655).
* 4-Chlorobiphenyl => cis-2,3-Dihydro-2,3-dihydroxy-4'-chlorobiphenyl. 4-Chlorobiphenyl + Oxygen + NADH + H+ <=> cis-2,3-Dihydro-2,3-dihydroxy-4'-chlorobiphenyl + NAD+ (R05261, EC 1.14.12.18). Catalysed by biphenyl 2,3-dioxygenase subunit beta: V6U71_03670.
* 4-Chlorobiphenyl => cis-2,3-Dihydro-2,3-dihydroxy-4'-chlorobiphenyl. 4-Chlorobiphenyl + Oxygen + NADPH + H+ <=> cis-2,3-Dihydro-2,3-dihydroxy-4'-chlorobiphenyl + NADP+ (R05262, EC 1.14.12.18). Catalysed by biphenyl 2,3-dioxygenase subunit beta: V6U71_03670.
* cis-2,3-Dihydro-2,3-dihydroxy-4'-chlorobiphenyl => 2,3-Dihydroxy-4'-chlorobiphenyl. cis-2,3-Dihydro-2,3-dihydroxy-4'-chlorobiphenyl + NAD+ <=> 2,3-Dihydroxy-4'-chlorobiphenyl + NADH + H+ (R05241, EC 1.3.1.56). Catalysed by cis-2,3-dihydrobiphenyl-2,3-diol dehydrogenase: hcaB.
* Benzyl alcohol => Benzaldehyde. Benzyl alcohol + NAD+ <=> Benzaldehyde + NADH + H+ (R01763, EC 1.1.1.90). Catalysed by aryl-alcohol dehydrogenase: V6U71_03925, V6U71_11625.
* 2-Carboxy-2,5-dihydro-5-oxofuran-2-acetate => 2-Oxo-2,3-dihydrofuran-5-acetate. 2-Carboxy-2,5-dihydro-5-oxofuran-2-acetate <=> 2-Oxo-2,3-dihydrofuran-5-acetate + CO2 (R03470, EC 4.1.1.44). Catalysed by 4-carboxymuconolactone decarboxylase: V6U71_12845.
* epsilon-Caprolactone => 6-Hydroxyhexanoic acid. epsilon-Caprolactone + H2O <=> 6-Hydroxyhexanoic acid (R03751, EC 3.1.1.17). Catalysed by gluconolactonase: V6U71_01910, V6U71_06310, V6U71_09235.
* 1,1-Dichloro-2,2-bis(4-chlorophenyl)ethylene => cis-3-[2,2-Dichloro-1-(4-chlorophenyl)vinyl]-6-chlorocyclohexa-3,5-diene-1,2-diol. 1,1-Dichloro-2,2-bis(4-chlorophenyl)ethylene + NADH + H+ + Oxygen <=> cis-3-[2,2-Dichloro-1-(4-chlorophenyl)vinyl]-6-chlorocyclohexa-3,5-diene-1,2-diol + NAD+ (R05475, EC 1.14.12.-). Catalysed by biphenyl 2,3-dioxygenase subunit beta: V6U71_03670.
* 3-(2,3-Dihydroxyphenyl)propanoate => 2-Hydroxy-6-oxonona-2,4-diene-1,9-dioate. 3-(2,3-Dihydroxyphenyl)propanoate + Oxygen <=> 2-Hydroxy-6-oxonona-2,4-diene-1,9-dioate (R04376, EC 1.13.11.16). Catalysed by 2,3-dihydroxyphenylpropionate 1,2-dioxygenase: V6U71_03685.
* Phenylpropanoate => cis-3-(Carboxy-ethyl)-3,5-cyclo-hexadiene-1,2-diol. Phenylpropanoate + Oxygen + NADH + H+ <=> cis-3-(Carboxy-ethyl)-3,5-cyclo-hexadiene-1,2-diol + NAD+ (R06782, EC 1.14.12.19). Catalysed by 3-phenylpropionate/trans-cinnamate dioxygenase ferredoxin reductase component: V6U71_14640; 3-phenylpropionate/trans-cinnamate dioxygenase subunit alpha: V6U71_03665.
* 1-Hydroxymethylnaphthalene => 1-Naphthaldehyde. 1-Hydroxymethylnaphthalene + NAD+ <=> 1-Naphthaldehyde + NADH + H+ (R06917, EC 1.1.1.1). Catalysed by S-(hydroxymethyl)glutathione dehydrogenase / alcohol dehydrogenase: V6U71_02075, V6U71_19160.
* (2-Naphthyl)methanol => 2-Naphthaldehyde. (2-Naphthyl)methanol + NAD+ <=> 2-Naphthaldehyde + NADH + H+ (R06927, EC 1.1.1.1). Catalysed by S-(hydroxymethyl)glutathione dehydrogenase / alcohol dehydrogenase: V6U71_02075, V6U71_19160.

Name of this pathway: Degradation of aromatic compounds - Sphingopyxis sp. J-6
KEGG pathway spjj01220
Class: Pathway map
